One subsystem of AGORA2 Bacillus cereus SJ1, a genome-scale metabolic model of Bacillus cereus SJ1, version 2.01: 9 reactions and 10 genes.

- L-Aspartate 4-semialdehyde + Pyruvate <=> 4-hydroxy-tetrahydrodipicolinate + H2O + H+ in the cytosol. 4-hydroxy-tetrahydrodipicolinate synthase, encoded by 699184.4.5122.peg.
- 4-hydroxy-tetrahydrodipicolinate + H+ + NADH <=> H2O + NAD+ + 2,3,4,5-Tetrahydrodipicolinate in the cytosol. 4-hydroxy-tetrahydrodipicolinate reductase, encoded by 699184.4.186.peg.
- L-glutamate + H2O + H+ + 2,3,4,5-Tetrahydrodipicolinate => LL-2,6-Diaminoheptanedioate + 2-Oxoglutarate in the cytosol. L,L-diaminopimelate aminotransferase (irreversible), encoded by 699184.4.4927.peg.
- LL-2,6-Diaminoheptanedioate <=> meso-2,6-Diaminoheptanedioate in the cytosol. diaminopimelate epimerase (EC 5.1.1.7), encoded by BCSJ1_RS06435.
- meso-2,6-Diaminoheptanedioate + H+ => CO2 + L-lysine in the cytosol. diaminopimelate decarboxylase (EC 4.1.1.20), encoded by 699184.4.3531_22.peg or 699184.4.459_21.peg.
- L-lysine <=> (3S)-3,6-Diaminohexanoate in the cytosol. Lysine 2,3-aminomutase (EC 5.4.3.2), encoded by BCSJ1_RS15970.
- H+ + L-lysine => 1,5-Diaminopentane + CO2 in the cytosol. lysine decarboxylase (EC 4.1.1.18), encoded by BCSJ1_RS22765.
- 2-Oxoglutarate + N6-Acetyl-LL-2,6-diaminoheptanedioate <=> N Acetyl L 2 amino 6 oxopimelate + L-glutamate in the cytosol. Acetyl-L,L-diaminopimelate aminotransferase (EC 2.6.1.-), encoded by 699184.4.4928.peg.
- H2O + N6-Acetyl-LL-2,6-diaminoheptanedioate => LL-2,6-Diaminoheptanedioate + Acetate in the cytosol. N-acetyl-L,L-diaminopimelate deacetylase irreversible, encoded by 699184.4.1375_17.peg.

Genes: 699184.4.4927.peg, 699184.4.186.peg, 699184.4.5122.peg, 699184.4.4928.peg, 699184.4.1375_17.peg, 699184.4.3531_22.peg, 699184.4.459_21.peg, BCSJ1_RS06435, BCSJ1_RS15970, BCSJ1_RS22765

Subsystem: Lysine metabolism